One subsystem of output_orthofinder_from_LF82 (PaulineGHG/aucomana), a genome-scale metabolic model of an organism or community that the file does not name: 4 reactions and 6 genes.

1. acetate kinase
   ATP + acetate <-> ADP + acetyl phosphate  (cytosol)
   Genes: (ECIAI1_2371) or (ECIAI1_3264)

2. Phosphate acetyltransferase
   phosphate + acetyl-CoA <-> acetyl phosphate + CoA  (cytosol)
   Genes: ECIAI1_2372

3. alcohol dehydrogenase, propanol-preferring
   ethanol + NAD+ <-> acetaldehyde + NADH + H+  (cytosol)
   Genes: ECIAI1_1482

4. ethanolamine ammonia-lyase
   ethanolamine -> acetaldehyde + ammonium  (cytosol)
   Genes: (ECIAI1_2498) or (ECIAI1_2497)

Subsystem: ethanolamine utilization